C5-Branched dibasic acid metabolism in Myxococcus xanthus (strain DK 1622)
Subsystem of Path2Models BMID000000140860, a genome-scale metabolic model of Myxococcus xanthus (strain DK 1622). It holds 3 reactions and 5 genes.
The model assigns no subsystems; reactions are grouped by the KEGG pathway of their KEGG reaction, so a group may be only a fragment of its pathway. Arrows are two-way because the pipeline did not curate directions.

1. pyruvate:pyruvate acetaldehydetransferase (decarboxylating) (MNXR392_i), EC 2.2.1.6, 4.1.3.18
   H(+) + 2 pyruvate <-> CO(2) + 2-acetyllactate  (intracellular)
   Genes: MXAN_RS13770 [MXAN_2843] or MetaCyc_GIWU_2819_MONOMER

2. (2R,3S)-3-methylmalate:NAD+ oxidoreductase (MNXR14719_i), EC 1.1.1.85, 1.1.1.n5
   NADH(2-) + CO(2) + 2-oxobutanoate <-> D-erythro-3-methylmalate(2-) + NAD(+)  (intracellular)
   Genes: MXAN_RS06195 [MXAN_1283]

3. Itaconate:CoA ligase (ADP-forming) (MNXR3139_i), EC 6.2.1.5
   CoA + itaconate(2-) + ATP <-> itaconyl-CoA(5-) + ADP + phosphate  (intracellular)
   Genes: sucC [MXAN_3541] or sucD [MXAN_3542]

Genes: MXAN_RS06195, MXAN_RS13770, MetaCyc_GIWU_2819_MONOMER, sucC, sucD